Glycerolipid metabolism in Lactiplantibacillus plantarum
Subsystem of Lactobacillus plantarum strain Nizo1839 (Tjmoutinho/Lactobacillus), a genome-scale metabolic model of Lactiplantibacillus plantarum. It holds 3 reactions and 8 genes.
The model file names no subsystems; reactions are grouped by the subsystem or pathway that their identifiers have in BiGG, VMH, KEGG or MetaCyc, so a group may be only a fragment of its pathway.

1. ATP:glycerol 3-phosphotransferase, EC 2.7.1.30
   ATP + Glycerol ⇌ ADP + H+ + Glycerol-3-phosphate  (cytosol)
   Genes: 1590_._229_._peg_._1544 or 1590_._229_._peg_._278

2. Glycerol:NAD+ oxidoreductase, EC 1.1.1.-, 1.1.1.1, 1.1.1.21
   NAD + Glycerol ⇌ NADH + H+ + D-Glyceraldehyde  (cytosol)
   Genes: 1590_._229_._peg_._1205 or 1590_._229_._peg_._2201 or 1590_._229_._peg_._2698 or 1590_._229_._peg_._2838 or 1590_._229_._peg_._430

3. propane-1,3-diol:NAD+ 1-oxidoreductase, EC 1.1.1.202
   NAD + 1,3-Propanediol ⇌ NADH + H+ + 3-Hydroxypropanal  (cytosol)
   Genes: 1590_._229_._peg_._2700 or 1590_._229_._peg_._2700

Genes: 1590_._229_._peg_._1544, 1590_._229_._peg_._278, 1590_._229_._peg_._1205, 1590_._229_._peg_._2201, 1590_._229_._peg_._2698, 1590_._229_._peg_._2838, 1590_._229_._peg_._430, 1590_._229_._peg_._2700